One subsystem of draft (petemeng/metagenomics-best-practices), a genome-scale metabolic model of an organism or community that the file does not name: 110 reactions and 96 genes.
The model file names no subsystems; reactions are grouped by the subsystem or pathway that their identifiers have in BiGG, VMH, KEGG or MetaCyc, so a group may be only a fragment of its pathway.

1. 4-amino-4-deoxychorismate synthase, EC 2.6.1.85
   Chorismate + L-Glutamine => 4-amino-4-deoxychorismate + L-Glutamate  (cytosol)
   Genes: TRUNC_100__k141_20443_52
   Rhea 11672, 11673; KEGG R01716; MetaNetX MNXR95440

2. 4-aminobenzoate synthase, EC 4.1.3.38
   4-amino-4-deoxychorismate => 4-Aminobenzoate + H+ + Pyruvate  (cytosol)
   Rhea 16201, 16202; KEGG R05553; MetaNetX MNXR95436

3. Dihydropteroate synthase, EC 2.5.1.15
   4-Aminobenzoate + 6-hydroxymethyl-dihydropterin pyrophosphate => Dihydropteroate + Diphosphate  (cytosol)
   Genes: TRUNC_100__k141_48689_10
   Rhea 19949, 19950; KEGG R03067; MetaNetX MNXR140085

4. Dihydrofolate synthase, EC 6.3.2.12, 6.3.2.17
   ATP + Dihydropteroate + L-Glutamate => ADP + 7,8-Dihydrofolate + H+ + Phosphate  (cytosol)
   Genes: TRUNC_100__k141_21507_14
   Rhea 23584, 23585; KEGG R02237; MetaNetX MNXR140043

5. Dihydrofolate reductase, EC 1.5.1.3
   7,8-Dihydrofolate + H+ + NADPH <=> NADP+ + 5,6,7,8-Tetrahydrofolate  (cytosol)
   Genes: TRUNC_100__k141_21507_143 or TRUNC_100__k141_40894_13
   Rhea 15009, 15010; KEGG R00939; MetaNetX MNXR97401

6. 1-deoxy-D-xylulose 5-phosphate synthase, EC 2.2.1.7
   Glyceraldehyde 3-phosphate + H+ + Pyruvate => CO2 + 1-deoxy-D-xylulose 5-phosphate  (cytosol)
   Genes: TRUNC_100__k141_40894_17
   Rhea 12605, 12606; KEGG R05636; MetaNetX MNXR97831

7. 1-deoxy-D-xylulose reductoisomerase, EC 1.1.1.267
   1-deoxy-D-xylulose 5-phosphate + H+ + NADPH => 2-C-methyl-D-erythritol 4-phosphate + NADP+  (cytosol)
   Genes: TRUNC_100__k141_38121_29
   Rhea 13717, 13718; KEGG R05688; MetaNetX MNXR97830

8. 2-C-methyl-D-erythritol 4-phosphate cytidylyltransferase, EC 2.7.7.60
   2-C-methyl-D-erythritol 4-phosphate + CTP + H+ => 4-(cytidine 5'-diphospho)-2-C-methyl-D-erythritol + Diphosphate  (cytosol)
   Genes: TRUNC_100__k141_50134_111
   Rhea 13429, 13430; KEGG R05633; MetaNetX MNXR96807

9. 4-(cytidine 5'-diphospho)-2-C-methyl-D-erythritol kinase, EC 2.7.1.148
   4-(cytidine 5'-diphospho)-2-C-methyl-D-erythritol + ATP => 2-phospho-4-(cytidine 5'-diphospho)-2-C-methyl-D-erythritol + ADP + H+  (cytosol)
   Genes: TRUNC_100__k141_3608_11
   Rhea 18437, 18438; KEGG R05634; MetaNetX MNXR96558

10. 2-C-methyl-D-erythritol 2,4-cyclodiphosphate synthase, EC 4.6.1.12
   2-phospho-4-(cytidine 5'-diphospho)-2-C-methyl-D-erythritol => 2-C-methyl-D-erythritol 2,4-cyclodiphosphate + CMP  (cytosol)
   Genes: TRUNC_100__k141_50134_122
   Rhea 23864, 23865; KEGG R05637; MetaNetX MNXR101424

11. 2C-methyl-D-erythritol 2,4 cyclodiphosphate dehydratase
   2-C-methyl-D-erythritol 2,4-cyclodiphosphate + NADH => 1-hydroxy-2-methyl-2-(E)-butenyl 4-diphosphate + H2O + NAD+  (cytosol)
   Genes: TRUNC_100__k141_26498_6
   MetaNetX MNXR101448

12. 1-hydroxy-2-methyl-2-(E)-butenyl 4-diphosphate reductase (dmpp), EC 1.17.1.2
   1-hydroxy-2-methyl-2-(E)-butenyl 4-diphosphate + H+ + NADH => Dimethylallyl diphosphate + H2O + NAD+  (cytosol)
   Genes: TRUNC_100__k141_21507_61 or TRUNC_100__k141_51470_20
   MetaNetX MNXR97524

13. Dimethylallyltranstransferase, EC 2.5.1.1
   Dimethylallyl diphosphate + Isopentenyl diphosphate => Geranyl diphosphate + Diphosphate  (cytosol)
   Genes: TRUNC_100__k141_40894_18
   Rhea 22408, 22409; KEGG R01658; MetaNetX MNXR97512

14. Geranyltranstransferase, EC 2.5.1.10
   Geranyl diphosphate + Isopentenyl diphosphate => Farnesyl diphosphate + Diphosphate  (cytosol)
   Genes: TRUNC_100__k141_40894_18
   Rhea 19361, 19362; KEGG R02003; MetaNetX MNXR99634

15. Heme O synthase, EC 2.5.1.-
   Farnesyl diphosphate + H2O + Protoheme => Heme O C49H56FeN4O5 + Diphosphate  (cytosol)
   Genes: TRUNC_100__k141_29181_48
   Rhea 28070, 28071; KEGG R07411; MetaNetX MNXR100596

16. Octaprenyl pyrophosphate synthase, EC 2.5.1.90
   Farnesyl diphosphate + 5 Isopentenyl diphosphate => All-trans-Octaprenyl diphosphate + 5 Diphosphate  (cytosol)
   Genes: TRUNC_100__k141_29874_11
   Rhea 27798, 27799; KEGG R09248; MetaNetX MNXR102153

17. 1,4-dihydroxy-2-naphthoate octaprenyltransferase
   1,4-Dihydroxy-2-naphthoate + All-trans-Octaprenyl diphosphate => 2-Demethylmenaquinone 8 + CO2 + H+ + Diphosphate  (cytosol)
   Genes: TRUNC_100__k141_3608_22
   MetaNetX MNXR97406

18. S-adenosylmethione:2-demethylmenaquinone methyltransferase
   2-Demethylmenaquinone 8 + S-Adenosyl-L-methionine => S-Adenosyl-L-homocysteine + H+ + Menaquinone 8  (cytosol)
   Genes: TRUNC_100__k141_40894_32 or TRUNC_100__k141_56029_16
   MetaNetX MNXR95823

19. L-aspartate oxidase
   L-Aspartate + Menaquinone 8 => H+ + Iminoaspartate + Menaquinol 8  (cytosol)
   Genes: TRUNC_100__k141_29874_34
   Rhea 29191, 29192; MetaNetX MNXR96092

20. Quinolinate synthase, EC 2.5.1.72
   Dihydroxyacetone phosphate + Iminoaspartate => 2 H2O + Phosphate + Quinolinate  (cytosol)
   Genes: TRUNC_100__k141_20443_104
   Rhea 25888, 25889; KEGG R04292; MetaNetX MNXR103400

21. Nicotinate-nucleotide diphosphorylase (carboxylating), EC 2.4.2.19
   2 H+ + 5-Phospho-alpha-D-ribose 1-diphosphate + Quinolinate => CO2 + Nicotinate D-ribonucleotide + Diphosphate  (cytosol)
   Genes: TRUNC_100__k141_13204_33
   Rhea 12733, 12734; KEGG R03348; MetaNetX MNXR101980

22. Hydroxybenzoate octaprenyltransferase, EC 2.5.1.39
   4-Hydroxybenzoate + All-trans-Octaprenyl diphosphate => 3-Octaprenyl-4-hydroxybenzoate + Diphosphate  (cytosol)
   Genes: TRUNC_100__k141_3608_22
   Rhea 27782, 27783; KEGG R05615; MetaNetX MNXR100566

23. Octaprenyl-hydroxybenzoate decarboxylase, EC 4.1.1.98
   3-Octaprenyl-4-hydroxybenzoate + H+ => 2-Octaprenylphenol + CO2  (cytosol)
   Genes: TRUNC_100__k141_20443_96 or TRUNC_100__k141_3608_23
   Rhea 27778, 27779; KEGG R04986; MetaNetX MNXR102201

24. 2-Octaprenylphenol hydroxylase
   2-Octaprenylphenol + 0.5 O2 => 2-Octaprenyl-6-hydroxyphenol  (cytosol)
   Genes: TRUNC_100__k141_32645_13
   MetaNetX MNXR102203

25. 2-Octaprenylphenol hydroxylase (NADPH)
   2-Octaprenylphenol + H+ + NADPH + O2 => 2-Octaprenyl-6-hydroxyphenol + H2O + NADP+  (cytosol)
   Genes: TRUNC_100__k141_50134_10

26. Undecaprenyl diphosphate synthase, EC 2.5.1.31
   Farnesyl diphosphate + 8 Isopentenyl diphosphate + H+ => 8 Diphosphate + Undecaprenyl diphosphate  (cytosol)
   Genes: TRUNC_100__k141_38121_27
   MetaNetX MNXR105043

27. 1-hydroxy-2-methyl-2-(E)-butenyl 4-diphosphate reductase (ipdp), EC 1.17.1.2
   1-hydroxy-2-methyl-2-(E)-butenyl 4-diphosphate + H+ + NADH => H2O + Isopentenyl diphosphate + NAD+  (cytosol)
   Genes: TRUNC_100__k141_21507_61 or TRUNC_100__k141_51470_20
   MetaNetX MNXR100874

28. Pyridoxine 5'-phosphate synthase
   1-deoxy-D-xylulose 5-phosphate + NAD+ + O-Phospho-4-hydroxy-L-threonine => CO2 + 2 H2O + H+ + NADH + Pyridoxine 5'-phosphate + Phosphate  (cytosol)
   Genes: TRUNC_100__k141_22112_49 or (TRUNC_100__k141_22112_49 and TRUNC_100__k141_2431_9)
   MetaNetX MNXR102439

29. Pyridoxine 5'-phosphate oxidase (anaerboic
   NAD+ + Pyridoxine 5'-phosphate => H+ + NADH + Pyridoxal 5'-phosphate  (cytosol)
   MetaNetX MNXR102437

30. D-alanine transaminase
   D-Alanine + Pyridoxal 5'-phosphate => Pyridoxamine 5'-phosphate + Pyruvate  (cytosol)
   Genes: TRUNC_100__k141_50134_90
   Rhea 28562, 28563; KEGG R01147; MetaNetX MNXR95697

31. Alanine transaminase
   L-Alanine + Pyridoxal 5'-phosphate => Pyridoxamine 5'-phosphate + Pyruvate  (cytosol)
   Genes: TRUNC_100__k141_50134_90
   Rhea 30023, 30024; MetaNetX MNXR95699

32. Thiazole phosphate synthesis
   ATP + L-Cysteine + 1-deoxy-D-xylulose 5-phosphate + L-Tyrosine => 4-Hydroxy-benzyl alcohol + 4-Methyl-5-(2-phosphoethyl)-thiazole + L-Alanine + AMP + CO2 + H2O + H+ + Diphosphate  (cytosol)
   Genes: TRUNC_100__k141_20443_24 or (TRUNC_100__k141_8894_4 and TRUNC_100__k141_8894_5)
   MetaNetX MNXR104858

33. Thiamine-phosphate diphosphorylase, EC 2.5.1.3
   2-Methyl-4-amino-5-hydroxymethylpyrimidine diphosphate + 4-Methyl-5-(2-phosphoethyl)-thiazole + H+ => Diphosphate + Thiamin monophosphate  (cytosol)
   Genes: TRUNC_100__k141_50134_99
   Rhea 22328, 22329; KEGG R03223; MetaNetX MNXR104908

34. Thiamine-phosphate kinase, EC 2.7.4.16
   ATP + Thiamin monophosphate => ADP + Thiamine diphosphate  (cytosol)
   Genes: TRUNC_100__k141_20443_24
   Rhea 15913, 15914; KEGG R00617; MetaNetX MNXR104907

35. Thiamin pyrophosphatase, EC 3.6.1.-, 3.6.1.15
   H2O + Thiamine diphosphate => H+ + Phosphate + Thiamin monophosphate  (cytosol)
   Genes: TRUNC_100__k141_56149_20
   Rhea 27998, 27999; KEGG R00615; MetaNetX MNXR104756

36. 8-amino-7-oxononanoate synthase, EC 2.3.1.47
   L-Alanine + H+ + Pimeloyl-CoA <=> 8-Amino-7-oxononanoate + CO2 + CoA  (cytosol)
   Genes: TRUNC_100__k141_45374_25 or TRUNC_100__k141_50134_137
   Rhea 20712, 20713; KEGG R03210; MetaNetX MNXR95854

37. Adenosylmethionine-8-amino-7-oxononanoate transaminase, EC 2.6.1.62
   8-Amino-7-oxononanoate + S-Adenosyl-L-methionine <=> S-Adenosyl-4-methylthio-2-oxobutanoate + 7,8-Diaminononanoate  (cytosol)
   Genes: TRUNC_100__k141_20443_64
   Rhea 16861, 16862; KEGG R03231; MetaNetX MNXR95806

38. Dethiobiotin synthase, EC 6.3.3.3
   ATP + CO2 + 7,8-Diaminononanoate => ADP + Dethiobiotin + 3 H+ + Phosphate  (cytosol)
   Genes: TRUNC_100__k141_22112_23
   Rhea 15805, 15806; KEGG R03182; MetaNetX MNXR97180

39. Biotin synthase, EC 2.8.1.6
   S-Adenosyl-L-methionine + Dethiobiotin + Sulfur => Biotin + 5'-Deoxyadenosine + H+ + L-Methionine  (cytosol)
   Genes: TRUNC_100__k141_22112_27
   MetaNetX MNXR138149

40. 5'-deoxyadenosine nuclosidase
   5'-Deoxyadenosine + H2O => 5'-deoxyribose + Adenine  (cytosol)
   Rhea 29859, 29860; MetaNetX MNXR95069

41. Gamma-glutamylcysteine synthetase, EC 6.3.2.2
   ATP + L-Cysteine + L-Glutamate => ADP + Gamma-L-Glutamyl-L-cysteine + H+ + Phosphate  (cytosol)
   Rhea 13285, 13286; KEGG R00894; MetaNetX MNXR100074

42. Glutathione synthetase, EC 6.3.2.3
   ATP + Gamma-L-Glutamyl-L-cysteine + Glycine => ADP + Reduced glutathione + H+ + Phosphate  (cytosol)
   Genes: TRUNC_100__k141_10972_52
   Rhea 13557, 13558; KEGG R00497; MetaNetX MNXR100450

43. Formaldehyde glutathione ligase (spontaneous), EC 4.4.1.22
   Formaldehyde + Reduced glutathione <=> Hydroxymethylglutathione  (cytosol)
   Genes: none (spontaneous)
   Rhea 22488, 22489; KEGG R06982; MetaNetX MNXR99239

44. Formaldehyde dehydrogenase, EC 1.1.1.284
   Hydroxymethylglutathione + NAD+ <=> S-Formylglutathione + H+ + NADH  (cytosol)
   Genes: TRUNC_100__k141_2431_24
   Rhea 19985, 19986; KEGG R06983; MetaNetX MNXR99237

45. S-Formylglutathione hydralase, EC 3.1.2.12
   S-Formylglutathione + H2O => Formate + Reduced glutathione + H+  (cytosol)
   Genes: TRUNC_100__k141_2431_25
   Rhea 14961, 14962; KEGG R00527; MetaNetX MNXR104357

46. Glutathione oxidoreductase, EC 1.8.1.7
   Oxidized glutathione + H+ + NADPH <=> 2 Reduced glutathione + NADP+  (cytosol)
   Rhea 11740, 11741; KEGG R00115; MetaNetX MNXR100098

47. Glutamyl-tRNA synthetase, EC 6.1.1.17, 6.1.1.24
   ATP + L-Glutamate + TRNA (Glu) => AMP + L-Glutamyl-tRNA(Glu) + Diphosphate  (cytosol)
   Genes: TRUNC_100__k141_52675_38
   KEGG R05578; MetaNetX MNXR100295

48. Glutamyl-tRNA reductase, EC 1.2.1.70
   L-Glutamyl-tRNA(Glu) + H+ + NADPH => L-Glutamate 1-semialdehyde + NADP+ + TRNA (Glu)  (cytosol)
   Genes: TRUNC_100__k141_29874_12
   KEGG R04109; MetaNetX MNXR100294

49. Glutamate-1-semialdehyde aminotransferase, EC 5.4.3.8
   L-Glutamate 1-semialdehyde <=> 5-Amino-4-oxopentanoate  (cytosol)
   Genes: TRUNC_100__k141_50134_100
   Rhea 14265, 14266; KEGG R02272; MetaNetX MNXR99850

50. Porphobilinogen synthase, EC 4.2.1.24
   2 5-Amino-4-oxopentanoate => 2 H2O + H+ + Porphobilinogen  (cytosol)
   Genes: TRUNC_100__k141_17028_13
   Rhea 24064, 24065; KEGG R00036; MetaNetX MNXR103095

51. Hydroxymethylbilane synthase, EC 2.5.1.61, 4.3.1.8
   H2O + 4 Porphobilinogen => Hydroxymethylbilane + 4 Ammonium  (cytosol)
   Genes: TRUNC_100__k141_21507_120
   Rhea 13185, 13186; KEGG R00084; MetaNetX MNXR100658

52. Uroporphyrinogen-III synthase, EC 4.2.1.75
   Hydroxymethylbilane => H2O + Uroporphyrinogen III  (cytosol)
   Genes: TRUNC_100__k141_21507_119
   Rhea 18965, 18966; KEGG R03165; MetaNetX MNXR105139

53. Uroporphyrinogen methyltransferase, EC 2.1.1.107
   2 S-Adenosyl-L-methionine + Uroporphyrinogen III => 2 S-Adenosyl-L-homocysteine + Dihydrosirohydrochlorin + H+  (cytosol)
   Genes: TRUNC_100__k141_21507_118 or TRUNC_100__k141_48689_13
   Rhea 32459, 32460; KEGG R03194; MetaNetX MNXR105137

54. Sirohydrochlorin dehydrogenase (NAD), EC 1.3.1.76
   Dihydrosirohydrochlorin + NAD+ => H+ + NADH + Sirohydrochlorin  (cytosol)
   Genes: TRUNC_100__k141_48689_13
   Rhea 15613, 15614; KEGG R03947; MetaNetX MNXR104373

55. Sirohydrochlorin ferrochelatase, EC 4.99.1.4
   Fe2+ + Sirohydrochlorin => 3 H+ + Siroheme  (cytosol)
   Genes: TRUNC_100__k141_48689_13
   Rhea 24360, 24361; KEGG R02864; MetaNetX MNXR104375

56. Uroporphyrinogen decarboxylase (uroporphyrinogen III), EC 4.1.1.37
   4 H+ + Uroporphyrinogen III => 4 CO2 + Coproporphyrinogen III  (cytosol)
   Genes: TRUNC_100__k141_23338_47
   Rhea 19865, 19866; KEGG R03197; MetaNetX MNXR105140

57. Coproporphyrinogen oxidase (O2 required), EC 1.3.3.3
   Coproporphyrinogen III + 2 H+ + O2 => 2 CO2 + 2 H2O + Protoporphyrinogen IX  (cytosol)
   Genes: TRUNC_100__k141_32645_5
   Rhea 18257, 18258; KEGG R03220; MetaNetX MNXR96880

58. Protoporphyrinogen oxidase (aerobic), EC 1.3.3.4
   1.5 O2 + Protoporphyrinogen IX => 3 H2O + Protoporphyrin  (cytosol)
   Genes: TRUNC_100__k141_21507_117 or TRUNC_100__k141_29874_14 or TRUNC_100__k141_33607_4
   MetaNetX MNXR103128

59. Ferrochelatase, EC 4.99.1.1
   Fe2+ + Protoporphyrin => 2 H+ + Protoheme  (cytosol)
   Genes: TRUNC_100__k141_50134_46
   Rhea 22584, 22585; KEGG R00310; MetaNetX MNXR99471

60. Oxygen Independent coproporphyrinogen-III oxidase, EC 1.3.98.3, 1.3.99.22
   2 S-Adenosyl-L-methionine + Coproporphyrinogen III => 2 CO2 + 2 5'-Deoxyadenosine + 2 L-Methionine + Protoporphyrinogen IX  (cytosol)
   Genes: TRUNC_100__k141_8894_11
   Rhea 15425, 15426; KEGG R06895; MetaNetX MNXR96881

61. O-Phospho-4-hydroxy-L-threonine:2-oxoglutarate aminotransferase, EC 2.6.1.52
   L-Glutamate + 2-Oxo-3-hydroxy-4-phosphobutanoate <=> 2-Oxoglutarate + O-Phospho-4-hydroxy-L-threonine  (cytosol)
   Genes: TRUNC_100__k141_55353_7
   Rhea 16573, 16574; KEGG R05085; MetaNetX MNXR102169

62. S-adenosylmethione:2-demthylmenaquinole methyltransferase (menaquinone 8), EC 2.1.1.163
   2-Demethylmenaquinol 8 + S-Adenosyl-L-methionine => S-Adenosyl-L-homocysteine + H+ + Menaquinol 8  (cytosol)
   Genes: TRUNC_100__k141_21507_106 or TRUNC_100__k141_40894_32
   Rhea 30063, 30064; MetaNetX MNXR95819

63. 4-amino-2-methyl-5-phosphomethylpyrimidine synthetase
   5-amino-1-(5-phospho-D-ribosyl)imidazole + H2O + NAD+ => 4-Amino-2-methyl-5-phosphomethylpyrimidine + 2 Formate + 3 H+ + NADH  (cytosol)
   Genes: TRUNC_100__k141_20443_76
   MetaNetX MNXR142626

64. Phosphomethylpyrimidine kinase, EC 2.7.4.7
   4-Amino-2-methyl-5-phosphomethylpyrimidine + ATP => 2-Methyl-4-amino-5-hydroxymethylpyrimidine diphosphate + ADP  (cytosol)
   Genes: TRUNC_100__k141_50134_98 or TRUNC_100__k141_50134_99
   MetaNetX MNXR143305

65. 2-Methyl-4-amino-5-hydroxymethylpyrimidine diphosphatase
   2-Methyl-4-amino-5-hydroxymethylpyrimidine diphosphate + H2O => 4-Amino-2-methyl-5-phosphomethylpyrimidine + H+ + Phosphate  (cytosol)
   Genes: TRUNC_100__k141_56149_20
   MetaNetX MNXR142616

66. L-aspartate oxidase
   L-Aspartate + Ubiquinone-8 => H+ + Iminoaspartate + Ubiquinol-8  (cytosol)
   Genes: TRUNC_100__k141_29874_34
   Rhea 28683, 28684; MetaNetX MNXR96091

67. L-aspartate oxidase, EC 1.5.99
   L-Aspartate + Fumarate => H+ + Iminoaspartate + Succinate  (cytosol)
   Genes: TRUNC_100__k141_29874_34
   Rhea 30043, 30044; MetaNetX MNXR96093

68. L-aspartate oxidase, EC 1.4.3.16
   L-Aspartate + O2 => Hydrogen peroxide + H+ + Iminoaspartate  (cytosol)
   Genes: TRUNC_100__k141_29874_34
   Rhea 25876, 25877; KEGG R00481; MetaNetX MNXR96094

69. 6-carboxyhexanoate-CoA ligase, EC 6.2.1.14
   ATP + CoA + Pimelate => AMP + Pimeloyl-CoA + Diphosphate  (cytosol)
   Rhea 14781, 14782; KEGG R03209; MetaNetX MNXR96667

70. Chorismate pyruvate lyase, EC 4.1.3.40
   Chorismate => 4-Hydroxybenzoate + Pyruvate  (cytosol)
   Genes: TRUNC_100__k141_3608_21
   Rhea 16505, 16506; KEGG R01302; MetaNetX MNXR96711

71. 3,4-Dihydroxy-2-butanone-4-phosphate synthase, EC 4.1.99.12
   D-Ribulose 5-phosphate => 3,4-dihydroxy-2-butanone 4-phosphate + Formate  (cytosol)
   Genes: TRUNC_100__k141_20443_21
   KEGG R07281; MetaNetX MNXR97178

72. Riboflavin synthase, EC 2.5.1.78, 2.5.1.9
   4-(1-D-Ribitylamino)-5-aminouracil + 3,4-dihydroxy-2-butanone 4-phosphate => 6,7-Dimethyl-8-(1-D-ribityl)lumazine + 2 H2O + Phosphate  (cytosol)
   Genes: TRUNC_100__k141_20443_20 or TRUNC_100__k141_20443_22
   KEGG R04457; MetaNetX MNXR97501

73. Riboflavin synthase, EC 2.5.1.9
   2 6,7-Dimethyl-8-(1-D-ribityl)lumazine => 4-(1-D-Ribitylamino)-5-aminouracil + Riboflavin C17H20N4O6  (cytosol)
   Genes: TRUNC_100__k141_20443_22
   Rhea 20772, 20773; KEGG R00066; MetaNetX MNXR103430

74. Riboflavin kinase, EC 2.7.1.26
   ATP + Riboflavin C17H20N4O6 => ADP + FMN C17H19N4O9P + H+  (cytosol)
   Genes: TRUNC_100__k141_40894_28
   Rhea 14357, 14358; KEGG R00549; MetaNetX MNXR103429

75. FMN adenylyltransferase, EC 2.7.7.2
   ATP + FMN C17H19N4O9P + H+ => FAD + Diphosphate  (cytosol)
   Genes: TRUNC_100__k141_40894_28
   Rhea 17237, 17238; KEGG R00161; MetaNetX MNXR95501

76. FMN reductase, EC 1.5.1.-, 1.5.1.36, 1.5.1.39, 1.5.1.41, 1.5.1.42
   FMN C17H19N4O9P + H+ + NADH => Reduced FMN + NAD+  (cytosol)
   Genes: TRUNC_100__k141_29181_42
   Rhea 21620, 21621; KEGG R05705; MetaNetX MNXR99607

77. FMN reductase, EC 1.5.1.-, 1.5.1.38, 1.5.1.39
   FMN C17H19N4O9P + H+ + NADPH => Reduced FMN + NADP+  (cytosol)
   Genes: TRUNC_100__k141_29181_42
   Rhea 21624, 21625; KEGG R05706; MetaNetX MNXR99597

78. 1,4-dihydroxy-2-napthoyl-CoA synthase
   H+ + O-Succinylbenzoyl-CoA => 1,4-dihydroxy-2-napthoyl-CoA + H2O  (cytosol)
   MetaNetX MNXR97412

79. 1,4-dihydroxy-2-napthoyl-CoA thioesterase
   1,4-dihydroxy-2-napthoyl-CoA + H2O => CoA + 1,4-Dihydroxy-2-naphthoate + H+  (cytosol)
   Genes: TRUNC_100__k141_30190_3 or TRUNC_100__k141_33473_26
   MetaNetX MNXR97413

80. Erythrose 4-phosphate dehydrogenase, EC 1.2.1.72
   D-Erythrose 4-phosphate + H2O + NAD+ <=> 4-Phospho-D-erythronate + 2 H+ + NADH  (cytosol)
   Genes: TRUNC_100__k141_55353_13
   Rhea 12056, 12057; KEGG R01825; MetaNetX MNXR97842

81. Erythronate 4-phosphate (4per) dehydrogenase, EC 1.1.1.290
   4-Phospho-D-erythronate + NAD+ <=> H+ + NADH + 2-Oxo-3-hydroxy-4-phosphobutanoate  (cytosol)
   Rhea 18829, 18830; KEGG R04210; MetaNetX MNXR102495

82. GDP diphosphokinase, EC 2.7.6.5
   ATP + GDP => AMP + H+ + Guanosine 3',5'-bis(diphosphate)  (cytosol)
   Genes: TRUNC_100__k141_31077_30
   Rhea 28098, 28099; MetaNetX MNXR100088

83. Guanosine-3',5'-bis(diphosphate) 3'-diphosphatase, EC 3.1.7.2
   H2O + Guanosine 3',5'-bis(diphosphate) => GDP + Diphosphate  (cytosol)
   Genes: TRUNC_100__k141_31077_30
   Rhea 14253, 14254; KEGG R00336; MetaNetX MNXR103109

84. Glutathione hydralase (periplasmic), EC 3.4.19.13
   Reduced glutathione + H2O => Cys Gly + L-Glutamate  (periplasm)
   Genes: TRUNC_100__k141_10972_14
   Rhea 28807, 28808; KEGG R00494; MetaNetX MNXR100136

85. GTP cyclohydrolase I, EC 3.5.4.16
   GTP + H2O => 2-Amino-4-hydroxy-6-(erythro-1,2,3-trihydroxypropyl)dihydropteridine triphosphate + Formate + H+  (cytosol)
   Genes: TRUNC_100__k141_40894_15
   Rhea 17473, 17474; KEGG R00424; MetaNetX MNXR100453

86. Dihydroneopterin triphosphate pyrophosphatase, EC 3.6.1.67
   2-Amino-4-hydroxy-6-(erythro-1,2,3-trihydroxypropyl)dihydropteridine triphosphate + H2O => Dihydroneopterin monophosphate + H+ + Diphosphate  (cytosol)
   Genes: TRUNC_100__k141_10972_29 or TRUNC_100__k141_20443_29 or TRUNC_100__k141_42102_13 or TRUNC_100__k141_56029_20
   Rhea 25302, 25303; KEGG R04638; MetaNetX MNXR97680

87. Dihydroneopterin monophosphate dephosphorylase, EC 3.6.1.-
   Dihydroneopterin monophosphate + H2O => Dihydroneopterin + Phosphate  (cytosol)
   Genes: TRUNC_100__k141_10972_29 or TRUNC_100__k141_20443_29
   Rhea 25306, 25307; KEGG R04621; MetaNetX MNXR126238

88. Dihydroneopterin aldolase reversible, EC 4.1.2.25
   Dihydroneopterin <=> 6-hydroxymethyl dihydropterin + Glycolaldehyde  (cytosol)
   Genes: TRUNC_100__k141_33473_35
   Rhea 10540, 10541; KEGG R03504; MetaNetX MNXR125603

89. 6-hydroxymethyl-dihydropterin pyrophosphokinase, EC 2.7.6.3
   6-hydroxymethyl dihydropterin + ATP => 6-hydroxymethyl-dihydropterin pyrophosphate + AMP + H+  (cytosol)
   Genes: TRUNC_100__k141_20443_108
   Rhea 11412, 11413; KEGG R03503; MetaNetX MNXR100694

90. GTP cyclohydrolase II (25drapp), EC 3.5.4.25
   GTP + 3 H2O => 2,5-Diamino-6-(ribosylamino)-4-(3H)-pyrimidinone 5'-phosphate + Formate + 2 H+ + Diphosphate  (cytosol)
   Genes: TRUNC_100__k141_20443_21
   Rhea 23704, 23705; KEGG R00425; MetaNetX MNXR100455

91. Diaminohydroxyphosphoribosylaminopryrimidine deaminase (25drapp), EC 3.5.4.26
   2,5-Diamino-6-(ribosylamino)-4-(3H)-pyrimidinone 5'-phosphate + H2O + H+ => 5-Amino-6-(5'-phosphoribosylamino)uracil + Ammonium  (cytosol)
   Genes: TRUNC_100__k141_25547_22
   Rhea 21868, 21869; KEGG R03459; MetaNetX MNXR97435

92. 5-amino-6-(5-phosphoribosylamino)uracil reductase, EC 1.1.1.193
   5-Amino-6-(5'-phosphoribosylamino)uracil + H+ + NADPH => 5-Amino-6-(5'-phosphoribitylamino)uracil + NADP+  (cytosol)
   Genes: TRUNC_100__k141_25547_22
   Rhea 17845, 17846; KEGG R03458; MetaNetX MNXR95898

93. Pyrimidine phosphatase, EC 3.1.3.-, 3.1.3.104
   5-Amino-6-(5'-phosphoribitylamino)uracil + H2O => 4-(1-D-Ribitylamino)-5-aminouracil + Phosphate  (cytosol)
   Genes: TRUNC_100__k141_20443_22
   Rhea 25197, 25198; KEGG R07280; MetaNetX MNXR96145

94. GTP diphosphokinase, EC 2.7.6.5
   ATP + GTP => AMP + Guanosine 3'-diphosphate 5'-triphosphate + H+  (cytosol)
   Rhea 22088, 22089; KEGG R00429; MetaNetX MNXR100457

95. Guanosine 3'-diphosphate 5'-triphosphate 3'-diphosphatase, EC 3.1.7.2
   Guanosine 3'-diphosphate 5'-triphosphate + H2O => GTP + Diphosphate  (cytosol)
   Genes: TRUNC_100__k141_31077_30
   Rhea 33055, 33056; MetaNetX MNXR100094

96. Guanosine-5'-triphosphate,3'-diphosphate diphosphatase, EC 3.6.1.11, 3.6.1.40
   Guanosine 3'-diphosphate 5'-triphosphate + H2O => H+ + Phosphate + Guanosine 3',5'-bis(diphosphate)  (cytosol)
   Genes: TRUNC_100__k141_33607_15
   Rhea 13073, 13074; KEGG R03409; MetaNetX MNXR100099

97. Hydroxymethylpyrimidine kinase (ATP), EC 2.7.1.49
   4-Amino-5-hydroxymethyl-2-methylpyrimidine + ATP => 4-Amino-2-methyl-5-phosphomethylpyrimidine + ADP + H+  (cytosol)
   Genes: TRUNC_100__k141_50134_98 or TRUNC_100__k141_50134_99
   MetaNetX MNXR143164

98. 3-methyl-2-oxobutanoate hydroxymethyltransferase, EC 2.1.2.11
   3-Methyl-2-oxobutanoate + H2O + 5,10-Methylenetetrahydrofolate => 2-Dehydropantoate + 5,6,7,8-Tetrahydrofolate  (cytosol)
   Genes: TRUNC_100__k141_20443_110
   Rhea 11824, 11825; KEGG R01226; MetaNetX MNXR101702

99. 2-dehydropantoate 2-reductase, EC 1.1.1.169
   2-Dehydropantoate + H+ + NADPH => NADP+ + (R)-Pantoate  (cytosol)
   Genes: TRUNC_100__k141_10972_22
   Rhea 16233, 16234; KEGG R02472; MetaNetX MNXR97779

100. Pantothenate synthase, EC 6.3.2.1
   Beta-Alanine + ATP + (R)-Pantoate => AMP + H+ + (R)-Pantothenate + Diphosphate  (cytosol)
   Genes: TRUNC_100__k141_20443_111
   Rhea 10912, 10913; KEGG R02473; MetaNetX MNXR102345

101. Pantothenate kinase, EC 2.7.1.33
   ATP + (R)-Pantothenate => D-4'-Phosphopantothenate + ADP + H+  (cytosol)
   Genes: TRUNC_100__k141_17028_15
   Rhea 16373, 16374; KEGG R03018; MetaNetX MNXR103050

102. Phosphopantothenate-cysteine ligase, EC 6.3.2.5
   D-4'-Phosphopantothenate + CTP + L-Cysteine => N-((R)-4-Phosphopantothenoyl)-L-cysteine + CMP + H+ + Diphosphate  (cytosol)
   Genes: TRUNC_100__k141_50134_59
   Rhea 19397, 19398; KEGG R04231; MetaNetX MNXR103119

103. Phosphopantothenoylcysteine decarboxylase, EC 4.1.1.36
   N-((R)-4-Phosphopantothenoyl)-L-cysteine + H+ => CO2 + Pantetheine 4'-phosphate  (cytosol)
   Genes: TRUNC_100__k141_50134_59
   Rhea 16793, 16794; KEGG R03269; MetaNetX MNXR103098

104. Pantetheine-phosphate adenylyltransferase, EC 2.7.7.3
   ATP + H+ + Pantetheine 4'-phosphate => Dephospho-CoA + Diphosphate  (cytosol)
   Genes: TRUNC_100__k141_29181_6
   Rhea 19801, 19802; KEGG R03035; MetaNetX MNXR95892

105. Dephospho-CoA kinase, EC 2.7.1.24
   ATP + Dephospho-CoA => ADP + CoA + H+  (cytosol)
   Genes: TRUNC_100__k141_21507_112
   Rhea 18245, 18246; KEGG R00130; MetaNetX MNXR97762

106. NAD diphosphatase, EC 3.6.1.22, 3.6.1.9
   H2O + NAD+ => AMP + 2 H+ + NMN  (cytosol)
   Genes: TRUNC_100__k141_33607_7 or TRUNC_100__k141_40894_20
   Rhea 11800, 11801; KEGG R00103; MetaNetX MNXR101861

107. Nicotinamide-nucleotide adenylyltransferase, EC 2.7.7.1, 2.7.7.18
   ATP + H+ + NMN => NAD+ + Diphosphate  (cytosol)
   Genes: TRUNC_100__k141_31077_39
   Rhea 21360, 21361; KEGG R00137; MetaNetX MNXR95841

108. Nicotinamide-nucleotide amidase, EC 3.5.1.42
   H2O + NMN => Ammonium + Nicotinate D-ribonucleotide  (cytosol)
   Genes: TRUNC_100__k141_20443_26
   Rhea 12400, 12401; KEGG R02322; MetaNetX MNXR101969

109. NAD kinase, EC 2.7.1.23
   ATP + NAD+ => ADP + H+ + NADP+  (cytosol)
   Genes: TRUNC_100__k141_50134_44
   Rhea 18629, 18630; KEGG R00104; MetaNetX MNXR101882

110. NAD synthase (nh3), EC 6.3.1.5, 6.3.5.1
   ATP + Deamino-NAD+ + Ammonium => AMP + H+ + NAD+ + Diphosphate  (cytosol)
   Genes: TRUNC_100__k141_29181_1 or TRUNC_100__k141_29874_31
   Rhea 21188, 21189; KEGG R00189; MetaNetX MNXR101897

Genes: TRUNC_100__k141_56149_20, TRUNC_100__k141_20443_52, TRUNC_100__k141_50134_90, TRUNC_100__k141_20443_64, TRUNC_100__k141_21507_106, TRUNC_100__k141_40894_32, TRUNC_100__k141_56029_16, TRUNC_100__k141_20443_76, TRUNC_100__k141_45374_25, TRUNC_100__k141_50134_137, TRUNC_100__k141_25547_22, TRUNC_100__k141_29874_34, TRUNC_100__k141_22112_27, TRUNC_100__k141_3608_11, TRUNC_100__k141_3608_21, TRUNC_100__k141_32645_5, TRUNC_100__k141_8894_11, TRUNC_100__k141_20443_21, TRUNC_100__k141_22112_23, TRUNC_100__k141_21507_143, TRUNC_100__k141_40894_13, TRUNC_100__k141_21507_14, TRUNC_100__k141_3608_22, TRUNC_100__k141_30190_3, TRUNC_100__k141_33473_26, TRUNC_100__k141_33473_35, TRUNC_100__k141_48689_10, TRUNC_100__k141_40894_18, TRUNC_100__k141_21507_61, TRUNC_100__k141_51470_20, TRUNC_100__k141_10972_29, TRUNC_100__k141_20443_29, TRUNC_100__k141_42102_13, TRUNC_100__k141_56029_20, TRUNC_100__k141_21507_112, TRUNC_100__k141_10972_22, TRUNC_100__k141_38121_29, TRUNC_100__k141_40894_17, TRUNC_100__k141_55353_13, TRUNC_100__k141_2431_24, TRUNC_100__k141_50134_46, TRUNC_100__k141_40894_28, TRUNC_100__k141_29181_42, TRUNC_100__k141_50134_100, TRUNC_100__k141_31077_30, TRUNC_100__k141_29874_12, TRUNC_100__k141_52675_38, TRUNC_100__k141_10972_14, TRUNC_100__k141_10972_52, TRUNC_100__k141_40894_15, TRUNC_100__k141_33607_15, TRUNC_100__k141_29181_48, TRUNC_100__k141_21507_120, TRUNC_100__k141_50134_98, TRUNC_100__k141_50134_99, TRUNC_100__k141_20443_108, TRUNC_100__k141_26498_6, TRUNC_100__k141_50134_122, TRUNC_100__k141_50134_111, TRUNC_100__k141_20443_110, TRUNC_100__k141_33607_7, TRUNC_100__k141_40894_20, TRUNC_100__k141_50134_44, TRUNC_100__k141_29181_1, TRUNC_100__k141_29874_31, TRUNC_100__k141_31077_39, TRUNC_100__k141_20443_26, TRUNC_100__k141_13204_33, TRUNC_100__k141_29874_11, TRUNC_100__k141_55353_7, TRUNC_100__k141_20443_96, TRUNC_100__k141_3608_23, TRUNC_100__k141_32645_13, TRUNC_100__k141_50134_10, TRUNC_100__k141_20443_111, TRUNC_100__k141_22112_49, TRUNC_100__k141_2431_9, TRUNC_100__k141_20443_22, TRUNC_100__k141_17028_15, TRUNC_100__k141_17028_13, TRUNC_100__k141_50134_59, TRUNC_100__k141_21507_117, TRUNC_100__k141_29874_14, TRUNC_100__k141_33607_4, TRUNC_100__k141_29181_6, TRUNC_100__k141_20443_104, TRUNC_100__k141_20443_20, TRUNC_100__k141_2431_25, TRUNC_100__k141_48689_13, TRUNC_100__k141_20443_24, TRUNC_100__k141_8894_4, TRUNC_100__k141_8894_5, TRUNC_100__k141_38121_27, TRUNC_100__k141_21507_118, TRUNC_100__k141_21507_119, TRUNC_100__k141_23338_47

Subsystem: Cofactor and Prosthetic Group Biosynthesis